# Cardiolipin Biosynthesis CL(16:1(9Z)/16:1(9Z)/18:2(9Z,11Z)/16:1(9Z)) (SMP0284094)

Organism: Mus musculus
Category: Metabolite Pathway / Metabolic

## Summary
Cardiolipin (CL) is an important component of the inner mitochondrial membrane where it constitutes about 20% of the total lipid composition. It is essential for the optimal function of numerous enzymes that are involved in mitochondrial energy metabolism (Wikipedia). Cardiolipin biosynthesis occurs mainly in the mitochondria, but there also exists an alternative synthesis route for CDP-diacylglycerol that takes place in the endoplasmic reticulum. This second route may supplement this pathway. All membrane-localized enzymes are coloured dark green in the image. First, dihydroxyacetone phosphate (or glycerone phosphate) from glycolysis is used by the cytosolic enzyme glycerol-3-phosphate dehydrogenase [NAD(+)] to synthesize sn-glycerol 3-phosphate. Second, the mitochondrial outer membrane enzyme glycerol-3-phosphate acyltransferase esterifies an acyl-group to the sn-1 position of sn-glycerol 3-phosphate to form 1-acyl-sn-glycerol 3-phosphate (lysophosphatidic acid or LPA). Third, the enzyme 1-acyl-sn-glycerol-3-phosphate acyltransferase converts LPA into phosphatidic acid (PA or 1,2-diacyl-sn-glycerol 3-phosphate) by esterifying an acyl-group to the sn-2 position of the glycerol backbone. PA is then transferred to the inner mitochondrial membrane to continue cardiolipin synthesis. Fourth, magnesium-dependent phosphatidate cytidylyltransferase catalyzes the conversion of PA into CDP-diacylglycerol. Fifth, CDP-diacylglycerol--glycerol-3-phosphate 3-phosphatidyltransferase synthesizes phosphatidylglycerophosphate (PGP). Sixth, phosphatidylglycerophosphatase and protein-tyrosine phosphatase dephosphorylates PGP to form phosphatidylglycerol (PG). Last, cardiolipin synthase catalyzes the synthesis of cardiolipin by transferring a phosphatidyl group from a second CDP-diacylglycerol to PG. It requires a divalent metal cation cofactor.

## References
PMID 3027100, PMID 3755721, PMID 3015943, PMID 1721057, PMID 16682971, PMID 16141072